Cardiolipin Biosynthesis CL(18:0/22:5(4Z,7Z,10Z,13Z,16Z)/18:4(6Z,9Z,12Z,15Z)/18:1(9Z)) (SMP0213385)

Organism: Homo sapiens
Category: Metabolite Pathway / Metabolic

Summary:
Cardiolipin (CL) is an important component of the inner mitochondrial membrane where it constitutes about 20% of the total lipid composition. It is essential for the optimal function of numerous enzymes that are involved in mitochondrial energy metabolism (Wikipedia). Cardiolipin biosynthesis occurs mainly in the mitochondria, but there also exists an alternative synthesis route for CDP-diacylglycerol that takes place in the endoplasmic reticulum. This second route may supplement this pathway. All membrane-localized enzymes are coloured dark green in the image. First, dihydroxyacetone phosphate (or glycerone phosphate) from glycolysis is used by the cytosolic enzyme glycerol-3-phosphate dehydrogenase [NAD(+)] to synthesize sn-glycerol 3-phosphate. Second, the mitochondrial outer membrane enzyme glycerol-3-phosphate acyltransferase esterifies an acyl-group to the sn-1 position of sn-glycerol 3-phosphate to form 1-acyl-sn-glycerol 3-phosphate (lysophosphatidic acid or LPA). Third, the enzyme 1-acyl-sn-glycerol-3-phosphate acyltransferase converts LPA into phosphatidic acid (PA or 1,2-diacyl-sn-glycerol 3-phosphate) by esterifying an acyl-group to the sn-2 position of the glycerol backbone. PA is then transferred to the inner mitochondrial membrane to continue cardiolipin synthesis. Fourth, magnesium-dependent phosphatidate cytidylyltransferase catalyzes the conversion of PA into CDP-diacylglycerol. Fifth, CDP-diacylglycerol--glycerol-3-phosphate 3-phosphatidyltransferase synthesizes phosphatidylglycerophosphate (PGP). Sixth, phosphatidylglycerophosphatase and protein-tyrosine phosphatase dephosphorylates PGP to form phosphatidylglycerol (PG). Last, cardiolipin synthase catalyzes the synthesis of cardiolipin by transferring a phosphatidyl group from a second CDP-diacylglycerol to PG. It requires a divalent metal cation cofactor.

Proteins:
Glycerol-3-phosphate dehydrogenase [NAD(+)], cytoplasmic (GPD1, P21695); 1-Acyl-sn-glycerol-3-phosphate acyltransferase epsilon (AGPAT5, Q9NUQ2); Phosphatidate cytidylyltransferase 2 (CDS2, O95674); CDP-diacylglycerol--glycerol-3-phosphate 3-phosphatidyltransferase, mitochondrial (PGS1, Q32NB8); Phosphatidylglycerophosphatase and protein-tyrosine phosphatase 1 (PTPMT1, Q8WUK0); Cardiolipin synthase (CRLS1, Q9UJA2); Glycerol-3-phosphate acyltransferase

Genes in the diagram:
GPAM

Metabolites:
CDP-DG(18:0/22:5(4Z,7Z,10Z,13Z,16Z)); Coenzyme A; Cytidine monophosphate; Cytidine triphosphate; Dihydroxyacetone phosphate; Glycerol 3-phosphate; Heptadecanoyl-CoA; Hydrogen Ion; LysoPA(18:0/0:0); NAD; NADH; Osbondoyl-CoA; PA(18:0/22:5(4Z,7Z,10Z,13Z,16Z)); PG(16:0/16:0); PGP(18:0/22:5(4Z,7Z,10Z,13Z,16Z)); Phosphate; Pyrophosphate; Water

Reactions among these elements:
1. Dihydroxyacetone phosphate + NADH => Glycerol 3-phosphate + NAD; enzyme: Glycerol-3-phosphate dehydrogenase [NAD(+)], cytoplasmic (GPD1)
2. LysoPA(18:0/0:0) + Osbondoyl-CoA => PA(18:0/22:5(4Z,7Z,10Z,13Z,16Z)) + Coenzyme A; enzyme: 1-Acyl-sn-glycerol-3-phosphate acyltransferase epsilon (AGPAT5)
3. Cytidine triphosphate + PA(18:0/22:5(4Z,7Z,10Z,13Z,16Z)) => Pyrophosphate + CDP-DG(18:0/22:5(4Z,7Z,10Z,13Z,16Z)); enzyme: Phosphatidate cytidylyltransferase 2 (CDS2)
4. CDP-DG(18:0/22:5(4Z,7Z,10Z,13Z,16Z)) + Glycerol 3-phosphate => PGP(18:0/22:5(4Z,7Z,10Z,13Z,16Z)) + Cytidine monophosphate; enzyme: CDP-diacylglycerol--glycerol-3-phosphate 3-phosphatidyltransferase, mitochondrial (PGS1)

References:
PMID 16678169, PMID 21173190, PMID 22409430, PMID 16460752, PMID 24549054, PMID 7772607, PMID 14702039, PMID 17974005